AGORA2 Enterobacter cloacae EcWSU1: Starch and sucrose metabolism
Organism: Enterobacter cloacae EcWSU1
26 reactions and 23 genes.

1. 1,4-beta-D-Glucan glucohydrolase, EC 3.2.1.21
   cellobiose + H2O -> 2 D-glucose  (cytosol)
   Genes: g.23417.CDS.3395 or g.23417.CDS.261 or g.23417.CDS.3928

2. beta-glucosidase (methyl-alpha-D-glucoside), EC 3.2.1.21
   H2O + alpha-Methyl-D-glucoside <-> D-glucose + methanol  (cytosol)
   Genes: g.23417.CDS.3395 or g.23417.CDS.261 or g.23417.CDS.3928

3. beta-glucosidase, EC 3.2.1.21
   H2O + beta-Methylglucoside <-> D-glucose + methanol  (cytosol)
   Genes: g.23417.CDS.3395 or g.23417.CDS.261 or g.23417.CDS.3928

4. Maltose phosphorylase, EC 2.4.1.8
   Maltose + phosphate <-> beta D-Glucose 1-phosphate + D-glucose  (cytosol)
   Genes: g.23417.CDS.2262 and g.23417.CDS.2262

5. alpha,alpha-Trehalose:orthophosphate beta-D-glucosyltransferase, EC 2.4.1.64
   phosphate + Trehalose <-> beta D-Glucose 1-phosphate + D-glucose  (cytosol)
   Genes: g.23417.CDS.2262 and g.23417.CDS.2262

6. beta-glucoside kinase, cellobiose kinase
   ATP + cellobiose -> 6-Phospho-beta-D-glucosyl-(1,4)-D-glucose + ADP + H+  (cytosol)
   Genes: g.23417.CDS.1783

7. beta-fructofuranosidase, EC 3.2.1.26
   H2O + Sucrose 6-phosphate -> D-Fructose + D-Glucose 6-phosphate  (cytosol)

8. alpha,alpha-trehalose-phosphate synthase (UDP-forming), EC 2.4.1.15
   D-Glucose 6-phosphate + UDPglucose -> H+ + alpha,alpha-Trehalose 6-phosphate + UDP  (cytosol)
   Genes: g.23417.CDS.2383

9. trehalose-6-phosphate hydrolase, EC 3.2.1.93
   H2O + alpha,alpha-Trehalose 6-phosphate -> D-Glucose 6-phosphate + D-glucose  (cytosol)
   Genes: g.23417.CDS.294

10. trehalose-phosphatase, EC 3.1.3.12
   H2O + alpha,alpha-Trehalose 6-phosphate -> phosphate + Trehalose  (cytosol)
   Genes: g.23417.CDS.2940

11. maltose trehalose isomerase, EC 5.4.99.16
   Trehalose <-> Maltose  (cytosol)
   Genes: g.23417.CDS.2285

12. Amylomaltase (maltotriose), EC 2.4.1.25
   Maltose + maltotriose -> D-glucose + Maltotetraose  (cytosol)
   Genes: g.23417.CDS.4375

13. Amylomaltase (maltotetraose), EC 2.4.1.25
   Maltose + Maltotetraose -> D-glucose + maltopentaose  (cytosol)
   Genes: g.23417.CDS.4375

14. Amylomaltase (maltopentaose), EC 2.4.1.25
   Maltose + maltopentaose -> D-glucose + Maltohexaose  (cytosol)
   Genes: g.23417.CDS.4375

15. Amylomaltase (maltohexaose), EC 2.4.1.25
   Maltose + Maltohexaose -> D-glucose + maltoheptaose  (cytosol)
   Genes: g.23417.CDS.4375

16. Maltodextrin phosphorylase (maltoheptaose), EC 2.4.1.1
   maltoheptaose + phosphate <-> D-Glucose 1-phosphate + Maltohexaose  (cytosol)
   Genes: g.23417.CDS.4116

17. 3 phospho D glyceroyl phosphate alpha D glucose 1 phosphate 6 phosphotransferase
   3-Phospho-D-glyceroyl phosphate + D-Glucose 1-phosphate <-> 3-Phospho-D-glycerate + Alpha-D-Glucose 1,6-bisphosphate  (cytosol)
   Genes: g.23417.CDS.4293

18. Maltodextrin phosphorylase (maltopentaose), EC 2.4.1.1
   maltopentaose + phosphate <-> D-Glucose 1-phosphate + Maltotetraose  (cytosol)
   Genes: g.23417.CDS.4116

19. Maltodextrin phosphorylase (maltohexaose), EC 2.4.1.1
   Maltohexaose + phosphate <-> D-Glucose 1-phosphate + maltopentaose  (cytosol)
   Genes: g.23417.CDS.4116

20. Alpha-Glucosidase, EC 3.2.1.20
   H2O + Maltose -> 2 D-glucose  (cytosol)
   Genes: g.23417.CDS.1757 or g.23417.CDS.888 or g.23417.CDS.1332

21. maltose O-acetyltransferase, EC 2.3.1.79
   Acetyl-CoA + Maltose <-> Acetyl-maltose + CoA  (cytosol)
   Genes: g.23417.CDS.198

22. Alpha, Alpha-Trehalase, EC 3.2.1.28
   H2O + Trehalose -> 2 D-glucose  (cytosol)
   Genes: g.23417.CDS.2980 or g.23417.CDS.4175

23. glycogen synthase (ADPGlc), EC 2.4.1.21
   ADP alpha-D-glucoside(2-) -> ADP + Glycogen + H+  (cytosol)
   Genes: g.23417.CDS.4112

24. glycogen phosphorylase
   Glycogen + phosphate -> D-Glucose 1-phosphate  (cytosol)
   Genes: g.23417.CDS.4116 or g.23417.CDS.4193

25. maltose-6-phosphate hydrolase, EC 3.2.1.122
   H2O + Maltose 6-phosphate -> D-Glucose 6-phosphate + D-glucose  (cytosol)
   Genes: g.23417.CDS.170 or g.23417.CDS.3675

26. UDPglucose Pyrophosphohydrolase, EC 3.6.1.45, 3.6.1.8, 3.6.1.9
   H2O + UDPglucose -> D-Glucose 1-phosphate + 2 H+ + UMP  (cytosol)
   Genes: g.23417.CDS.476

Genes: g.23417.CDS.4375, g.23417.CDS.3395, g.23417.CDS.261, g.23417.CDS.3928, g.23417.CDS.1783, g.23417.CDS.4293, g.23417.CDS.4116, g.23417.CDS.4193, g.23417.CDS.4112, g.23417.CDS.1757, g.23417.CDS.888, g.23417.CDS.1332, g.23417.CDS.170, g.23417.CDS.3675, g.23417.CDS.198, g.23417.CDS.2262, g.23417.CDS.2285, g.23417.CDS.294, g.23417.CDS.2940, g.23417.CDS.2383, g.23417.CDS.2980, g.23417.CDS.4175, g.23417.CDS.476